Carbon metabolism - Oculina patagonica
KEGG pathway opg01200
Organism: Oculina patagonica
The steps and any description are KEGG's general ones. This genome's genes are matched to them by orthology.
Only part of this genome's gene assignments is listed here.
Class: Pathway map

Glycine cleavage system (module M00621, partly present):
(1) Glycine + Lipoylprotein => [Protein]-S8-aminomethyldihydrolipoyllysine + CO2. Reaction R03425.
(2) [Protein]-S8-aminomethyldihydrolipoyllysine + Tetrahydrofolate <=> Dihydrolipoylprotein + 5,10-Methylenetetrahydrofolate + Ammonia (R04125, EC 2.1.2.10). Catalysed by glycine cleavage system T protein (aminomethyltransferase): LOC144628512 (144628512).
(3) Dihydrolipoylprotein => Lipoylprotein. Dihydrolipoylprotein + NAD+ <=> Lipoylprotein + NADH + H+ (R03815, EC 1.8.1.4). Catalysed by dihydrolipoyl dehydrogenase: LOC144653862 (144653862).
(4) From the substrate of step 2: Glycine + Tetrahydrofolate => Ammonia + 5,10-Methylenetetrahydrofolate. Glycine + Tetrahydrofolate + NAD+ <=> 5,10-Methylenetetrahydrofolate + Ammonia + CO2 + NADH + H+ (R01221, EC 1.4.1.27). Catalysed by dihydrolipoyl dehydrogenase: LOC144653862; glycine cleavage system T protein (aminomethyltransferase): LOC144628512.

Pentose phosphate pathway, oxidative phase, glucose-6P => ribulose-5P (module M00006, partly present):
(1) beta-D-Glucose 6-phosphate => D-Glucono-1,5-lactone 6-phosphate. Reaction R02736 or R10907.
(2) D-Glucono-1,5-lactone 6-phosphate => 6-Phospho-D-gluconate. Reaction R02035.
(3) 6-Phospho-D-gluconate => D-Ribulose 5-phosphate. 6-Phospho-D-gluconate + NADP+ <=> D-Ribulose 5-phosphate + CO2 + NADPH + H+ (R01528, EC 1.1.1.44). Catalysed by 6-phosphogluconate dehydrogenase: LOC144656183 (144656183). Alternatively: 6-Phospho-D-gluconate + NAD+ <=> D-Ribulose 5-phosphate + CO2 + NADH + H+ (R10221, EC 1.1.1.343). Catalysed by 6-phosphogluconate dehydrogenase: LOC144656183.

Further reactions:
Propanoyl-CoA => (S)-Methylmalonyl-CoA. ATP + Propanoyl-CoA + HCO3- <=> ADP + Orthophosphate + (S)-Methylmalonyl-CoA (R01859, EC 6.4.1.3). Catalysed by propionyl-CoA carboxylase beta subunit: LOC144662567 (144662567).
(R)-Methylmalonyl-CoA <=> Succinyl-CoA (R00833, EC 5.4.99.2). Catalysed by methylmalonyl-CoA mutase: LOC144659425 (144659425).
Fumarate <=> (S)-Malate. (S)-Malate <=> Fumarate + H2O (R01082, EC 4.2.1.2). Catalysed by fumarate hydratase, class II: LOC144634253 (144634253).
D-Glyceraldehyde 3-phosphate <=> Glycerone phosphate (R01015, EC 5.3.1.1). Catalysed by triosephosphate isomerase (TIM): LOC144657179 (144657179).
D-Glyceraldehyde 3-phosphate + Glycerone phosphate <=> D-Fructose 1,6-bisphosphate. D-Fructose 1,6-bisphosphate <=> Glycerone phosphate + D-Glyceraldehyde 3-phosphate (R01068, EC 4.1.2.13). Catalysed by fructose-bisphosphate aldolase, class I: LOC144645765 (144645765), LOC144647316 (144647316).
D-Erythrose 4-phosphate + Glycerone phosphate => Sedoheptulose 1,7-bisphosphate. Sedoheptulose 1,7-bisphosphate <=> Glycerone phosphate + D-Erythrose 4-phosphate (R01829, EC 4.1.2.13). Catalysed by fructose-bisphosphate aldolase, class I: LOC144645765, LOC144647316.
Pyruvate => Oxaloacetate. ATP + Pyruvate + HCO3- <=> ADP + Orthophosphate + Oxaloacetate (R00344, EC 6.4.1.1). Catalysed by pyruvate carboxylase: LOC144634915 (144634915), LOC144634916 (144634916).
alpha-D-Glucose => alpha-D-Glucose 6-phosphate. ATP + alpha-D-Glucose <=> ADP + alpha-D-Glucose 6-phosphate (R01786, EC 2.7.1.1). Catalysed by hexokinase: LOC144642592 (144642592).
2-Phospho-D-glycerate <=> Phosphoenolpyruvate. 2-Phospho-D-glycerate <=> Phosphoenolpyruvate + H2O (R00658, EC 4.2.1.11). Catalysed by enolase 4: LOC144643307 (144643307).
Phosphoenolpyruvate => Pyruvate. ATP + Pyruvate <=> ADP + Phosphoenolpyruvate (R00200, EC 2.7.1.40). Catalysed by pyruvate kinase: LOC144644857 (144644857).
Acetate => Acetyl-CoA. ATP + Acetate + CoA <=> AMP + Diphosphate + Acetyl-CoA (R00235, EC 6.2.1.1). Catalysed by acetyl-CoA synthetase: LOC144634926 (144634926), LOC144646675 (144646675).
Propanoyl-CoA => Propenoyl-CoA. Propanoyl-CoA + Oxygen <=> Propenoyl-CoA + Hydrogen peroxide (R12356, EC 1.3.3.6). Catalysed by acyl-CoA oxidase: LOC144636753 (144636753), LOC144636754 (144636754), LOC144647113 (144647113), LOC144647114 (144647114), LOC144665687 (144665687), LOC144666845 (144666845).
3-Hydroxypropionyl-CoA => 3-Hydroxypropanoate. 3-Hydroxypropanoate + CoA <=> 3-Hydroxypropionyl-CoA + H2O (R03158, EC 3.1.2.4). Catalysed by 3-hydroxyisobutyryl-CoA hydrolase: LOC144661112 (144661112).
Glycerone => Glycerone phosphate. ATP + Glycerone <=> ADP + Glycerone phosphate (R01011, EC 2.7.1.29). Catalysed by triose/dihydroxyacetone kinase / FAD-AMP lyase (cyclizing): LOC144634962 (144634962).
Citrate <=> Isocitrate (R01324, EC 4.2.1.3). Catalysed by aconitate hydratase: LOC144632401 (144632401), LOC144641216 (144641216).
Succinyl-CoA <=> Succinate. GTP + Succinate + CoA <=> GDP + Orthophosphate + Succinyl-CoA (R00432, EC 6.2.1.4). Catalysed by succinyl-CoA synthetase alpha subunit: LOC144643450 (144643450); succinyl-CoA synthetase beta subunit: LOC144628607 (144628607), LOC144664354 (144664354).
Succinyl-CoA <=> Succinate. ITP + Succinate + CoA <=> IDP + Orthophosphate + Succinyl-CoA (R00727, EC 6.2.1.4). Catalysed by succinyl-CoA synthetase alpha subunit: LOC144643450; succinyl-CoA synthetase beta subunit: LOC144628607, LOC144664354.
Pyruvate => Acetyl-CoA. Pyruvate + CoA + NAD+ <=> Acetyl-CoA + CO2 + NADH + H+ (R00209, EC 1.2.1.104). Catalysed by dihydrolipoyl dehydrogenase: LOC144653862.
Butanoyl-CoA => Crotonoyl-CoA. Butanoyl-CoA + FAD <=> FADH2 + Crotonoyl-CoA (R01175, EC 1.3.3.6). Catalysed by acyl-CoA oxidase: LOC144636753, LOC144636754, LOC144647113, LOC144647114, LOC144665687, LOC144666845.
2-Oxoglutarate => Succinyl-CoA. 2-Oxoglutarate + CoA + NAD+ <=> Succinyl-CoA + CO2 + NADH + H+ (R08549, EC 1.2.1.105). Catalysed by dihydrolipoyl dehydrogenase: LOC144653862.
L-Serine => Ammonia + Pyruvate. L-Serine <=> Pyruvate + Ammonia (R00220, EC 4.3.1.19). Catalysed by threonine dehydratase: LOC144632695 (144632695), LOC144637991 (144637991), LOC144637998 (144637998).
D-Gluconic acid => 6-Phospho-D-gluconate. ATP + D-Gluconic acid <=> ADP + 6-Phospho-D-gluconate (R01737, EC 2.7.1.12). Catalysed by gluconokinase: LOC144641588 (144641588).
